One subsystem of Skeletal Muscle ['T3(81448)'] (ACabbia/tissueModels-distance), a genome-scale metabolic model of an organism or community that the file does not name: 32 reactions and 36 genes.
The model file names no subsystems; reactions are grouped by the subsystem or pathway that their identifiers have in BiGG, VMH, KEGG or MetaCyc, so a group may be only a fragment of its pathway.

reaction | equation | compartment | EC | gene rule | PMID
isoleucine transaminase | 2-oxoglutarate(2-) + L-isoleucine ⇌ 3-methyl-2-oxovalerate + L-glutamate(1-) | cytoplasm | 2.6.1.42 | HGNC:976 | -
leucine transaminase | 2-oxoglutarate(2-) + L-leucine ⇌ 4-methyl-2-oxopentanoate + L-glutamate(1-) | cytoplasm | 2.6.1.42, 2.6.1.6, 2.6.1.67 | HGNC:976 | -
methylmalonyl-CoA epimerase/racemase | (R)-methylmalonyl-CoA(5-) ⇌ (S)-methylmalonyl-CoA(5-) | mitochondrion | 5.1.99.1 | HGNC:16732 | -
Methylmalonyl-CoA decarboxylase, mitochondrial | H+ + (S)-methylmalonyl-CoA(5-) → CO2 + propionyl-CoA(4-) | mitochondrion | 4.1.1.41, 4.1.1.9 | HGNC:7150 | -
acetyl-CoA C-acetyltransferase, mitochondrial | 2-methylacetoacetyl-CoA(4-) + coenzyme A(4-) ⇌ acetyl-CoA(4-) + propionyl-CoA(4-) | mitochondrion | 2.3.1.16, 2.3.1.9 | HGNC:4803 or HGNC:83 or HGNC:93 | -
Propionyl-CoA carboxylase, mitochondrial | ATP(4-) + hydrogencarbonate + propionyl-CoA(4-) → ADP(3-) + H+ + (S)-methylmalonyl-CoA(5-) + phosphate | mitochondrion | 6.4.1.3 | HGNC:8653 and HGNC:8654 | -
methylcrotonoyl-CoA carboxylase, mitochondrial | 3-methylbut-2-enoyl-CoA(4-) + ATP(4-) + hydrogencarbonate ⇌ trans-3-methylglutaconyl-CoA(5-) + ADP(3-) + H+ + phosphate | mitochondrion | 6.4.1.4 | HGNC:6936 and HGNC:6937 | -
methylglutaconyl-CoA hydratase (reversible), mitochondrial | trans-3-methylglutaconyl-CoA(5-) + H2O ⇌ (3S)-3-hydroxy-3-methylglutaryl-CoA | mitochondrion | 4.2.1.18 | HGNC:890 | -
RE2453 | 2-methylcrotonoyl-CoA(4-) + ATP(4-) + hydrogencarbonate ⇌ 2-methylglutaconyl-CoA + ADP(3-) + H+ + phosphate | mitochondrion | - | HGNC:6936 or HGNC:6937 | -
RE2454 | 2-methylglutaconyl-CoA + H2O ⇌ 2-methylglutaconic acid + coenzyme A(4-) + H+ | mitochondrion | - | HGNC:6936 or HGNC:6937 | -
methylmalonate-semialdehyde dehydrogenase | 2-methyl-3-oxopropanoate + coenzyme A(4-) + NAD(1-) → CO2 + NADH(2-) + propionyl-CoA(4-) | mitochondrion | 1.2.1.27 | HGNC:7179 | -
3-hydroxyacyl-CoA dehydrogenase (2-Methylacetoacetyl-CoA), mitochondrial | (2S,3S)-3-hydroxy-2-methylbutanoyl-CoA(4-) + NAD(1-) ⇌ 2-methylacetoacetyl-CoA(4-) + H+ + NADH(2-) | mitochondrion | 1.1.1.178, 1.1.1.35 | HGNC:3247 or HGNC:4799 or HGNC:4800 | -
3-hydroxyisobutyrate dehydrogenase, mitochondrial | 3-hydroxy-2-isobutyrate + NAD(1-) ⇌ 2-methyl-3-oxopropanoate + H+ + NADH(2-) | mitochondrion | 1.1.1.31 | HGNC:4907 | -
L-3-aminoisobutyrate transaminase, mitochondrial | 2-methyl-3-oxopropanoate + L-glutamate(1-) ⇌ (S)-3-aminoisobutyric acid + 2-oxoglutarate(2-) | mitochondrion | 2.6.1.40 | - | -
isoleucine transaminase, mitochondrial | 2-oxoglutarate(2-) + L-isoleucine ⇌ 3-methyl-2-oxovalerate + L-glutamate(1-) | mitochondrion | 2.6.1.42 | HGNC:977 | -
2-oxoisovalerate dehydrogenase (acylating; 3-methyl-2-oxopentanoate), mitochondrial | 3-methyl-2-oxovalerate + coenzyme A(4-) + NAD(1-) → 2-methylbutanoyl-CoA(4-) + CO2 + NADH(2-) | mitochondrion | 1.2.1, 1.2.1.25 | (HGNC:2698 and HGNC:HGNC:987 and HGNC:986 and HGNC:HGNC:2898) or (HGNC:2698 and HGNC:HGNC:2898 and HGNC:HGNC:987 and HGNC:986) | -
acyl-CoA dehydrogenase (2-methylbutanoyl-CoA), mitochondrial | 2-methylbutanoyl-CoA(4-) + FAD → 2-methylcrotonoyl-CoA(4-) + FADH2(2-) | mitochondrion | 1.3.99.3 | HGNC:89 or HGNC:91 | -
2-Methylprop-2-enoyl-CoA (2-Methylbut-2-enoyl-CoA), mitochondrial | 2-methylcrotonoyl-CoA(4-) + H2O ⇌ (2S,3S)-3-hydroxy-2-methylbutanoyl-CoA(4-) | mitochondrion | 4.2.1.17 | HGNC:3151 or (HGNC:4801 and HGNC:4803) | -
(S)-2-methylbutanoyl-CoA:acceptor 2,3-oxidoreductase Valine, leucine and isoleucine degradation EC:1.3.99.12 | 2-methylbutanoyl-CoA(4-) + coenzyme Q10 → 2-methylcrotonoyl-CoA(4-) + ubiquinol-10 | mitochondrion | - | HGNC:91 | -
(S)-Methylmalonate semialdehyde:NAD+ oxidoreductase Valine, leucine and isoleucine degradation EC:1.2.1.3 | 2-methyl-3-oxopropanoate + H2O + NAD(1-) ⇌ methylmalonic acid + 2 H+ + NADH(2-) | mitochondrion | 1.2.1.3 | HGNC:403 or HGNC:404 or HGNC:407 or HGNC:412 or HGNC:877 | -
(S)-Methylmalonyl-CoA hydrolase Propanoate metabolism EC:3.1.2.17 | H2O + (S)-methylmalonyl-CoA(5-) ⇌ methylmalonic acid + coenzyme A(4-) + H+ | mitochondrion | 3.1.2.17 | - | -
2-oxoisovalerate dehydrogenase (acylating; 4-methyl-2-oxopentaoate), mitochondrial | 4-methyl-2-oxopentanoate + coenzyme A(4-) + NAD(1-) → CO2 + isovaleryl-CoA(4-) + NADH(2-) | mitochondrion | 1.2.1, 1.2.1.25 | (HGNC:2698 and HGNC:HGNC:987 and HGNC:986 and HGNC:HGNC:2898) or (HGNC:2698 and HGNC:HGNC:2898 and HGNC:HGNC:987 and HGNC:986) | -
acyl-CoA dehydrogenase (isovaleryl-CoA), mitochondrial | FAD + isovaleryl-CoA(4-) → 3-methylbut-2-enoyl-CoA(4-) + FADH2(2-) | mitochondrion | 1.3.8.4, 1.3.8.7, 1.3.99.10 | HGNC:6186 | -
3-Methylbutanoyl-CoA:(acceptor) 2,3-oxidoreductase Valine, leucine and isoleucine degradation EC:1.3.99.10 | isovaleryl-CoA(4-) + coenzyme Q10 → 3-methylbut-2-enoyl-CoA(4-) + ubiquinol-10 | mitochondrion | - | HGNC:6186 | -
2-oxoisovalerate dehydrogenase (acylating; 3-methyl-2-oxobutanoate), mitochondrial | 3-methyl-2-oxobutanoate + coenzyme A(4-) + NAD(1-) → CO2 + isobutyryl-CoA(4-) + NADH(2-) | mitochondrion | 1.2.1.25 | (HGNC:2698 and HGNC:HGNC:987 and HGNC:986 and HGNC:HGNC:2898) or (HGNC:2698 and HGNC:HGNC:2898 and HGNC:HGNC:987 and HGNC:986) | -
acyl-CoA dehydrogenase (isobutyryl-CoA), mitochondrial | FAD + isobutyryl-CoA(4-) → methacrylyl-CoA + FADH2(2-) | mitochondrion | 1.3.8, 1.3.99.3 | HGNC:87 or HGNC:89 | -
3-hydroxyacyl-CoA dehydratase (3-hydroxyisobutyryl-CoA) (mitochondria) | methacrylyl-CoA + H2O ⇌ 3-hydroxy-2-methylpropanoyl-CoA | mitochondrion | 4.2.1.17 | HGNC:3151 or (HGNC:4801 and HGNC:4803) | -
3-hydroxyisobutyryl-CoA hydrolase, mitochondrial | 3-hydroxy-2-methylpropanoyl-CoA + H2O → 3-hydroxy-2-isobutyrate + coenzyme A(4-) + H+ | mitochondrion | 3.1.2.4 | - | -
(S)-3-Hydroxyisobutyryl-CoA hydro-lyase Valine, leucine and isoleucine degradation EC:4.2.1.17 | methacrylyl-CoA + H2O → 3-hydroxy-2-methylpropanoyl-CoA(4-) | mitochondrion | - | HGNC:3151 and HGNC:3247 and HGNC:4801 | -
2-Methylpropanoyl-CoA:oxygen 2,3-oxidoreductase Valine, leucine and isoleucine degradation EC:1.3.99.2 | isobutyryl-CoA(4-) + coenzyme Q10 → methacrylyl-CoA + ubiquinol-10 | mitochondrion | - | HGNC:90 | -
methylmalonyl-CoA mutase | (R)-methylmalonyl-CoA(5-) ⇌ succinyl-CoA(5-) | mitochondrion | 5.4.99.2 | HGNC:7526 | -
3-oxoacid CoA-transferase | acetoacetate + succinyl-CoA(5-) → acetoacetyl-CoA(4-) + succinate(2-) | mitochondrion | 2.8.3.5 | HGNC:18606 or HGNC:8527 | -

Subsystem: Valine, leucine, and isoleucine metabolism